Cyanoamino acid metabolism in Staphylococcus pseudintermedius
Subsystem of 283734.2283 (emmamglass/PATHGENN), a genome-scale metabolic model of Staphylococcus pseudintermedius. It holds 3 reactions and 3 genes.
The model file names no subsystems; reactions are grouped by the subsystem or pathway that their identifiers have in BiGG, VMH, KEGG or MetaCyc, so a group may be only a fragment of its pathway.
The model names genes by KEGG entries, such as sdt:SPSE_1884. These are probably homologs, not this organism's own genes.

- Formamide + H2O → NH3 + Formate in the cytosol. Formamidase (EC 3.5.1.49), encoded by sdt:SPSE_1884 or vhl:BME96_15440.
- H2O + (R)-Prunasin ⇌ Mandelonitrile + ALPHA-D-GLUCOSE in the cytosol. (R)-Prunasin beta-D-glucohydrolase (EC 3.2.1.118), encoded by mfol:DXT68_14260.
- (R)-Prunasin + ALPHA-D-GLUCOSE ⇌ (R)-Amygdalin + H2O in the cytosol. amygdalin beta-glucosidase (EC 3.2.1.117), encoded by mfol:DXT68_14260.